Reactions with no subsystem in an organism or community that the file does not name (part 2 of 2)
Subsystem of FNEB6-bin-1_model_KBase_model (celawson87/reverseEcology), a genome-scale metabolic model of an organism or community that the file does not name. It holds 242 reactions and 214 genes.

- H2O + gly-pro-L → Glycine + L-Proline in the cytosol_0. methionyl aminopeptidase, encoded by ((FNEB6-bin-1.genome.CDS.2277)) or ((FNEB6-bin-1.genome.CDS.2935 or FNEB6-bin-1.genome.CDS.1796)) or ((FNEB6-bin-1.genome.CDS.2529)).
- ATP + CoA + fa4 → PPi + AMP + fa4coa in the cytosol_0. FACOAL150(anteiso) (EC 6.2.1.3), encoded by FNEB6-bin-1.genome.CDS.2968.
- H+ + Dodecanoyl-ACP + 1-dodecanoyl-sn-glycerol 3-phosphate → ACP + 1,2-didodecanoyl-sn-glycerol 3-phosphate in the cytosol_0. 1-tetradecanoyl-sn-glycerol 3-phosphate O-acyltransferase (n-C12:0) (EC 2.3.1.51), encoded by FNEB6-bin-1.genome.CDS.2942 or FNEB6-bin-1.genome.CDS.2965 or FNEB6-bin-1.genome.CDS.3019.
- CTP + 1,2-didodecanoyl-sn-glycerol 3-phosphate ⇌ PPi + H+ + CDP-1,2-didodecanoylglycerol in the cytosol_0. CDP-diacylglycerol synthetase (n-C12:0) (EC 2.7.7.41), encoded by FNEB6-bin-1.genome.CDS.2490.
- CO2 + Acetyl-CoA + H+ + Reducedferredoxin ⇌ CoA + Pyruvate + Oxidizedferredoxin in the cytosol_0. pyruvate ferredoxin oxidoreductase (EC 1.2.7.1), encoded by ((FNEB6-bin-1.genome.CDS.2111)) or ((FNEB6-bin-1.genome.CDS.2109)) or ((FNEB6-bin-1.genome.CDS.2110)).
- TPP + ALCTT ⇌ Pyruvate + 2-Hydroxyethyl-ThPP in the cytosol_0. 2-Acetolactate pyruvate-lyase (carboxylating) (EC 2.2.1.6), encoded by (FNEB6-bin-1.genome.CDS.2502) and (FNEB6-bin-1.genome.CDS.2501).
- 2-Oxobutyrate + 2-Hydroxyethyl-ThPP ⇌ TPP + 2-Aceto-2-hydroxybutanoate in the cytosol_0. (S)-2-Aceto-2-hydroxybutanoate pyruvate-lyase (carboxylating) (EC 2.2.1.6), encoded by (FNEB6-bin-1.genome.CDS.2501) and (FNEB6-bin-1.genome.CDS.2502).
- NADP + H+ + Reducedferredoxin ⇌ NADPH + Oxidizedferredoxin in the cytosol_0. Ferredoxin:NADP+ oxidoreductase (EC 1.18.1.2), encoded by FNEB6-bin-1.genome.CDS.1558 or FNEB6-bin-1.genome.CDS.1547 or FNEB6-bin-1.genome.CDS.1546.
- 24 UDP-N-acetylglucosamine + Anteisopentadecanoyllipoteichoic acid (n=24), linked, unsubstituted ⇌ 24 UDP + Anteisopentadecanoyllipoteichoic acid (n=24), linked, N-acetyl-D-glucosamine in the cytosol_0. anteisopentadecanoyl-lipoteichoic acid synthesis (n=24), linked, N-acetylglucosamine substituted (EC 2.7.8.-), encoded by FNEB6-bin-1.genome.CDS.2451.
- H2O + H+ + Biuret ⇌ CO2 + NH3 + Urea in the cytosol_0. Biuret amidohydrolase (EC 3.5.1.84), encoded by FNEB6-bin-1.genome.CDS.2851.
- NADH + H+ + 8-methyl-trans-dec-2-enoyl-ACP → NAD + 8-methyl-decanoyl-ACP in the cytosol_0. 8-methyl-trans-dec-2-enoyl-ACP:NAD+ oxidoreductase (A-specific) (EC 1.3.1.0), encoded by FNEB6-bin-1.genome.CDS.2556.
- Malonyl-acyl-carrierprotein- + 8-methyl-decanoyl-ACP → CO2 + ACP + 10-methyl-3-oxo-dodecanoyl-ACP in the cytosol_0. 8-methyl-decanoyl-ACP:malonyl-[acyl-carrier-protein] C-acyltransferase (decarboxylating) (EC 2.3.1.0), encoded by (FNEB6-bin-1.genome.CDS.2786) and (FNEB6-bin-1.genome.CDS.2784).
- NADPH + H+ + 10-methyl-3-oxo-dodecanoyl-ACP ⇌ NADP + 10-methyl-3-hydroxy-dodecanoyl-ACP in the cytosol_0. 10-methyl-3-oxo-dodecanoyl-ACP:NADP+ oxidoreductase (EC 1.1.1.0), encoded by FNEB6-bin-1.genome.CDS.1914 or FNEB6-bin-1.genome.CDS.3040 or FNEB6-bin-1.genome.CDS.2557.
- ATP + H2CO3 + AIR → ADP + Phosphate + H+ + 5'-Phosphoribosyl-4-carboxy-5-aminoimidazole in the cytosol_0. NCAIR synthetase and NCAIR mutase, encoded by (FNEB6-bin-1.genome.CDS.1804) and (FNEB6-bin-1.genome.CDS.1803).
- NADH + H+ + 14-methyl-trans-pentadec-2-enoyl-ACP → NAD + 14-methyl-pentadecanoyl-ACP in the cytosol_0. 14-methyl-trans-pentadec-2-enoyl-ACP:NAD+ oxidoreductase (A-specific) (EC 1.3.1.0), encoded by FNEB6-bin-1.genome.CDS.2556.
- NADH + H+ + 13-methyl-trans-tetra-dec-2-enoyl-ACP → NAD + 13-methyl-tetra-decanoyl-ACP in the cytosol_0. 13-methyl-trans-tetra-dec-2-enoyl-ACP:NAD+ oxidoreductase (A-specific) (EC 1.3.1.0), encoded by FNEB6-bin-1.genome.CDS.2556.
- Malonyl-acyl-carrierprotein- + 13-methyl-tetra-decanoyl-ACP → CO2 + ACP + 15-methyl-3-oxo-hexa-decanoyl-ACP in the cytosol_0. 13-methyl-tetra-decanoyl-ACP:malonyl-[acyl-carrier-protein] C-acyltransferase (decarboxylating) (EC 2.3.1.0), encoded by (FNEB6-bin-1.genome.CDS.2784) and (FNEB6-bin-1.genome.CDS.2786).
- NADPH + H+ + 15-methyl-3-oxo-hexa-decanoyl-ACP ⇌ NADP + 15-methyl-3-hydroxy-hexa-decanoyl-ACP in the cytosol_0. 15-methyl-3-oxo-hexa-decanoyl-ACP:NADP+ oxidoreductase (EC 1.1.1.0), encoded by FNEB6-bin-1.genome.CDS.3040 or FNEB6-bin-1.genome.CDS.1914 or FNEB6-bin-1.genome.CDS.2557.
- ATP + NH3 + Undecaprenyl-diphospho-N-acetylmuramoyl-(N-acetylglucosamine)-L-alanyl-D-glutamyl-L-lysyl-D-alanyl-D-alanine → ADP + Phosphate + H+ + Undecaprenyl-diphospho-N-acetylmuramoyl-(N-acetylglucosamine)-L-alanyl-D-glutaminyl-L-lysyl-D-alanyl-D-alanine in the cytosol_0. Undecaprenyl-diphospho-N-acetylmuramoyl-(N-acetylglucosamine)- (EC 6.3.1.2), encoded by FNEB6-bin-1.genome.CDS.2946.
- Inositol 1-phosphate ⇌ D-glucose-6-phosphate in the cytosol_0. myo Inositol 1 phosphate synthase, encoded by FNEB6-bin-1.genome.CDS.2961.
- NADH + H+ + 10-methyl-trans-undec-2-enoyl-ACP → NAD + 10-methyl-undecanoyl-ACP in the cytosol_0. 10-methyl-trans-undec-2-enoyl-ACP:NAD+ oxidoreductase (A-specific) (EC 1.3.1.0), encoded by FNEB6-bin-1.genome.CDS.2556.
- Malonyl-acyl-carrierprotein- + 10-methyl-undecanoyl-ACP → CO2 + ACP + 12-methyl-3-oxo-tridecanoyl-ACP in the cytosol_0. 10-methyl-undecanoyl-ACP:malonyl-[acyl-carrier-protein] C-acyltransferase (decarboxylating) (EC 2.3.1.0), encoded by (FNEB6-bin-1.genome.CDS.2784) and (FNEB6-bin-1.genome.CDS.2786).
- NADPH + H+ + 12-methyl-3-oxo-tridecanoyl-ACP ⇌ NADP + 12-methyl-3-hydroxy-tridecanoyl-ACP in the cytosol_0. 12-methyl-3-oxo-tridecanoyl-ACP:NADP+ oxidoreductase (EC 1.1.1.0), encoded by FNEB6-bin-1.genome.CDS.2557 or FNEB6-bin-1.genome.CDS.3040 or FNEB6-bin-1.genome.CDS.1914.
- NADH + H+ + 6-methyl-trans-hept-2-enoyl-ACP → NAD + 6-methyl-heptanoyl-ACP in the cytosol_0. 6-methyl-trans-hept-2-enoyl-ACP:NAD+ oxidoreductase (A-specific) (EC 1.3.1.0), encoded by FNEB6-bin-1.genome.CDS.2556.
- Malonyl-acyl-carrierprotein- + 6-methyl-heptanoyl-ACP → CO2 + ACP + 8-methyl-3-oxo-nonanoyl-ACP in the cytosol_0. 6-methyl-heptanoyl-ACP:malonyl-[acyl-carrier-protein] C-acyltransferase (decarboxylating) (EC 2.3.1.0), encoded by (FNEB6-bin-1.genome.CDS.2786) and (FNEB6-bin-1.genome.CDS.2784).
- NADPH + H+ + 8-methyl-3-oxo-nonanoyl-ACP ⇌ NADP + 8-methyl-3-hydroxy-nonanoyl-ACP in the cytosol_0. 8-methyl-3-oxo-nonanoyl-ACP:NADP+ oxidoreductase (EC 1.1.1.0), encoded by FNEB6-bin-1.genome.CDS.3040 or FNEB6-bin-1.genome.CDS.1914 or FNEB6-bin-1.genome.CDS.2557.
- H+ + dATP + GMP ⇌ GDP + dADP in the cytosol_0. guanylate kinase (GMP:dATP), encoded by FNEB6-bin-1.genome.CDS.2856.
- NAD + 5beta-Cholestane-3alpha,7alpha,26-triol ⇌ NADH + H+ + 3alpha,7alpha-Dihydroxy-5beta-cholestan-26-al in the cytosol_0. rxn03282 (EC 1.1.1.1), encoded by FNEB6-bin-1.genome.CDS.1560 or FNEB6-bin-1.genome.CDS.2839.
- → RNA transcription in the cytosol_0. RNA transcription, encoded by (FNEB6-bin-1.genome.CDS.1469) and (FNEB6-bin-1.genome.CDS.2482) and (FNEB6-bin-1.genome.CDS.2019) and (FNEB6-bin-1.genome.CDS.2741 or FNEB6-bin-1.genome.CDS.2252) and (FNEB6-bin-1.genome.CDS.2284) and (FNEB6-bin-1.genome.CDS.2251 or FNEB6-bin-1.genome.CDS.2742) and (FNEB6-bin-1.genome.CDS.2989) and (FNEB6-bin-1.genome.CDS.2684).
- 3-Phospho-D-erythronate ⇌ H2O + Phosphoenol-4-deoxy-3-tetrulosonate in the cytosol_0. 3-Phospho-D-erythronate hydro-lyase (EC 4.2.1.11), encoded by FNEB6-bin-1.genome.CDS.1598.
- H+ + Palmitoyl-ACP + 1-hexadecanoyl-sn-glycerol 3-phosphate → ACP + 1,2-dihexadecanoyl-sn-glycerol 3-phosphate in the cytosol_0. 1-hexadecanoyl-sn-glycerol 3-phosphate O-acyltransferase (n-C16:0) (EC 2.3.1.51), encoded by FNEB6-bin-1.genome.CDS.2942 or FNEB6-bin-1.genome.CDS.2965 or FNEB6-bin-1.genome.CDS.3019.
- CTP + 1,2-dihexadecanoyl-sn-glycerol 3-phosphate ⇌ PPi + H+ + CDP-1,2-dihexadecanoylglycerol in the cytosol_0. CDP-diacylglycerol synthetase (n-C16:0) (EC 2.7.7.41), encoded by FNEB6-bin-1.genome.CDS.2490.
- H2O + beta-D-Mannoside ⇌ D-Mannose + ROH in the cytosol_0. beta-D-mannoside mannohydrolase (EC 3.2.1.25), encoded by FNEB6-bin-1.genome.CDS.1575.
- O2 + 4 H+ + 4 Cytochrome c2+ ⇌ 2 H2O + 4 Cytochrome c3+ in the cytosol_0. Ferrocytochrome-c:oxygen oxidoreductase (EC 1.7.2.1, 1.9.3.1), encoded by ((FNEB6-bin-1.genome.CDS.2923)) or ((FNEB6-bin-1.genome.CDS.2922 or FNEB6-bin-1.genome.CDS.1646)) or ((FNEB6-bin-1.genome.CDS.2915)).
- H2O + NAD + Aminoacetaldehyde → NADH + Glycine + 2 H+ in the cytosol_0. aldehyde dehydrogenase (aminoacetaldehyde, NAD), encoded by FNEB6-bin-1.genome.CDS.2716 or FNEB6-bin-1.genome.CDS.2087 or FNEB6-bin-1.genome.CDS.2717 or FNEB6-bin-1.genome.CDS.2435.
- H2O + Ala-Leu → L-Alanine + L-Leucine in the cytosol_0. aminopeptidase (EC 3.4.13.18), encoded by ((FNEB6-bin-1.genome.CDS.2277)) or ((FNEB6-bin-1.genome.CDS.1796 or FNEB6-bin-1.genome.CDS.2935)) or ((FNEB6-bin-1.genome.CDS.2529)).
- NAD + Secondary alcohol ⇌ NADH + H+ + Ketone in the cytosol_0. Secondary_alcohol:NAD+ oxidoreductase (EC 1.1.1.1), encoded by FNEB6-bin-1.genome.CDS.1560 or FNEB6-bin-1.genome.CDS.2839.
- ATP + CoA + fa12 → PPi + AMP + fa12coa in the cytosol_0. FACOAL170(anteiso) (EC 6.2.1.3), encoded by FNEB6-bin-1.genome.CDS.2968.
- → Protein biosynthesis in the cytosol_0. Protein biosynthesis, encoded by (FNEB6-bin-1.genome.CDS.2554) and (FNEB6-bin-1.genome.CDS.2755 or FNEB6-bin-1.genome.CDS.2237) and (FNEB6-bin-1.genome.CDS.2992) and (FNEB6-bin-1.genome.CDS.3045) and (FNEB6-bin-1.genome.CDS.2494) and (FNEB6-bin-1.genome.CDS.2876) and (FNEB6-bin-1.genome.CDS.3006) and (FNEB6-bin-1.genome.CDS.2268) and (FNEB6-bin-1.genome.CDS.2550) and (FNEB6-bin-1.genome.CDS.1468) and (FNEB6-bin-1.genome.CDS.2247 or FNEB6-bin-1.genome.CDS.2744) and (FNEB6-bin-1.genome.CDS.2510) and (FNEB6-bin-1.genome.CDS.2267) and (FNEB6-bin-1.genome.CDS.2896) and (FNEB6-bin-1.genome.CDS.2553) and (FNEB6-bin-1.genome.CDS.2551) and (FNEB6-bin-1.genome.CDS.1632) and (FNEB6-bin-1.genome.CDS.2246 or FNEB6-bin-1.genome.CDS.2745) and (FNEB6-bin-1.genome.CDS.1621) and (FNEB6-bin-1.genome.CDS.2259) and (FNEB6-bin-1.genome.CDS.2262) and (FNEB6-bin-1.genome.CDS.2286 or FNEB6-bin-1.genome.CDS.2285) and (FNEB6-bin-1.genome.CDS.2255) and (FNEB6-bin-1.genome.CDS.2505) and (FNEB6-bin-1.genome.CDS.2263) and (FNEB6-bin-1.genome.CDS.2674) and (FNEB6-bin-1.genome.CDS.2280) and (FNEB6-bin-1.genome.CDS.1811) and (FNEB6-bin-1.genome.CDS.2877) and (FNEB6-bin-1.genome.CDS.2026) and (FNEB6-bin-1.genome.CDS.3060) and (FNEB6-bin-1.genome.CDS.1736) and (FNEB6-bin-1.genome.CDS.3056) and (FNEB6-bin-1.genome.CDS.2509) and (FNEB6-bin-1.genome.CDS.2504) and (FNEB6-bin-1.genome.CDS.2271) and (FNEB6-bin-1.genome.CDS.2274) and (FNEB6-bin-1.genome.CDS.2264) and (FNEB6-bin-1.genome.CDS.2336) and (FNEB6-bin-1.genome.CDS.2273) and (FNEB6-bin-1.genome.CDS.2874) and (FNEB6-bin-1.genome.CDS.2283) and (FNEB6-bin-1.genome.CDS.2024) and (FNEB6-bin-1.genome.CDS.2027) and (FNEB6-bin-1.genome.CDS.2272) and (FNEB6-bin-1.genome.CDS.1866 or FNEB6-bin-1.genome.CDS.1785) and (FNEB6-bin-1.genome.CDS.2279) and (FNEB6-bin-1.genome.CDS.2044) and (FNEB6-bin-1.genome.CDS.2616) and (FNEB6-bin-1.genome.CDS.2506) and (FNEB6-bin-1.genome.CDS.2288) and (FNEB6-bin-1.genome.CDS.2850) and (FNEB6-bin-1.genome.CDS.2258) and (FNEB6-bin-1.genome.CDS.2265) and (FNEB6-bin-1.genome.CDS.2270) and (FNEB6-bin-1.genome.CDS.2520) and (FNEB6-bin-1.genome.CDS.2266) and (FNEB6-bin-1.genome.CDS.2282 or FNEB6-bin-1.genome.CDS.2281) and (FNEB6-bin-1.genome.CDS.2544) and (FNEB6-bin-1.genome.CDS.2189) and (FNEB6-bin-1.genome.CDS.2269) and (FNEB6-bin-1.genome.CDS.2004) and (FNEB6-bin-1.genome.CDS.2248 or FNEB6-bin-1.genome.CDS.2743) and (FNEB6-bin-1.genome.CDS.2261) and (FNEB6-bin-1.genome.CDS.2289) and (FNEB6-bin-1.genome.CDS.2477) and (FNEB6-bin-1.genome.CDS.733) and (FNEB6-bin-1.genome.CDS.2256).
- H2O + Steryl ester ⇌ Carboxylic acid + H+ + Sterol in the cytosol_0. Steryl-ester acylhydrolase (EC 3.1.1.13), encoded by FNEB6-bin-1.genome.CDS.3041.
- H2O + NAD + Glyoxalate ⇌ NADH + 2 H+ + Oxalate in the cytosol_0. aldehyde dehydrogenase (glyoxylate, NAD), encoded by FNEB6-bin-1.genome.CDS.2087 or FNEB6-bin-1.genome.CDS.2716 or FNEB6-bin-1.genome.CDS.2435 or FNEB6-bin-1.genome.CDS.2717.
- ATP + Anthranilate ⇌ PPi + H+ + N-Adenylylanthranilate in the cytosol_0. ATP:anthranilate N-adenylyltransferase (EC 2.7.7.55), encoded by FNEB6-bin-1.genome.CDS.2994.
- H+ + Tetradecenoyl-ACP + 1-tetradec-7-enoyl-sn-glycerol 3-phosphate → ACP + 1,2-ditetradec-7-enoyl-sn-glycerol 3-phosphate in the cytosol_0. 1-tetradec-7-enoyl-sn-glycerol 3-phosphate O-acyltransferase (n-C14:1) (EC 2.3.1.51), encoded by FNEB6-bin-1.genome.CDS.3019 or FNEB6-bin-1.genome.CDS.2965 or FNEB6-bin-1.genome.CDS.2942.
- CTP + 1,2-ditetradec-7-enoyl-sn-glycerol 3-phosphate ⇌ PPi + H+ + CDP-1,2-ditetradec-7-enoylglycerol in the cytosol_0. CDP-diacylglycerol synthetase (n-C14:1) (EC 2.7.7.41), encoded by FNEB6-bin-1.genome.CDS.2490.
- ATP + CoA + hexadecenoate → PPi + AMP + Hexadecenoyl-CoA in the cytosol_0. fatty-acid--CoA ligase (hexadecenoate), peroxisomal, encoded by FNEB6-bin-1.genome.CDS.2968.
- UDP-glucosamine ⇌ UDP-galactosamine in the cytosol_0. UDPglucosamine 4-epimerase (EC 5.1.3.16), encoded by FNEB6-bin-1.genome.CDS.1571 or FNEB6-bin-1.genome.CDS.2777.
- H2O + O2 + L-Lysine ⇌ NH3 + H2O2 + 2-Aminoadipate 6-semialdehyde in the cytosol_0. L-lysine:oxygen 6-oxidoreductase (deaminating) (EC 1.4.3.20), encoded by FNEB6-bin-1.genome.CDS.2058.
- H+ + Octadecenoyl-ACP + 1-octadec-11-enoyl-sn-glycerol 3-phosphate → ACP + 1,2-dioctadec-11-enoyl-sn-glycerol 3-phosphate in the cytosol_0. 1-octadec-7-enoyl-sn-glycerol 3-phosphate O-acyltransferase (n-C18:1) (EC 2.3.1.51), encoded by FNEB6-bin-1.genome.CDS.3019 or FNEB6-bin-1.genome.CDS.2965 or FNEB6-bin-1.genome.CDS.2942.
- CTP + 1,2-dioctadec-11-enoyl-sn-glycerol 3-phosphate ⇌ PPi + H+ + CDP-1,2-dioctadec-11-enoylglycerol in the cytosol_0. CDP-diacylglycerol synthetase (n-C18:1) (EC 2.7.7.41), encoded by FNEB6-bin-1.genome.CDS.2490.
- NADH + H+ + 11-methyl-trans-dodec-2-enoyl-ACP → NAD + 11-methyl-dodecanoyl-ACP in the cytosol_0. 11-methyl-trans-dodec-2-enoyl-ACP:NAD+ oxidoreductase (A-specific) (EC 1.3.1.0), encoded by FNEB6-bin-1.genome.CDS.2556.
- Malonyl-acyl-carrierprotein- + 11-methyl-dodecanoyl-ACP → CO2 + ACP + 13-methyl-3-oxo-tetra-decanoyl-ACP in the cytosol_0. 11-methyl-dodecanoyl-ACP:malonyl-[acyl-carrier-protein] C-acyltransferase (decarboxylating) (EC 2.3.1.0), encoded by (FNEB6-bin-1.genome.CDS.2784) and (FNEB6-bin-1.genome.CDS.2786).
- NADPH + H+ + 13-methyl-3-oxo-tetra-decanoyl-ACP ⇌ NADP + 13-methyl-3-hydroxy-tetra-decanoyl-ACP in the cytosol_0. 13-methyl-3-oxo-tetra-decanoyl-ACP:NADP+ oxidoreductase (EC 1.1.1.0), encoded by FNEB6-bin-1.genome.CDS.3040 or FNEB6-bin-1.genome.CDS.2557 or FNEB6-bin-1.genome.CDS.1914.
- ALCTT ⇌ 2-Oxo-3-hydroxyisovalerate in the cytosol_0. 2-Acetolactate methylmutase (EC 5.4.99.3), encoded by FNEB6-bin-1.genome.CDS.2500.
- ATP + Phycite ⇌ ADP + D-Erythritol 4-phosphate in the cytosol_0. ATP:erythritol 4-phosphotransferase (EC 2.7.1.27), encoded by FNEB6-bin-1.genome.CDS.2230.
- hexadecanoyl-acp + Malonyl-acyl-carrierprotein- → CO2 + ACP + 3-Oxooctodecanoyl-ACP in the cytosol_0. 3-Oxooctodecanoyl-ACP:malonyl-[acyl-carrier-protein] C-acyltransferase (decarboxylating) (EC 2.3.1.0), encoded by (FNEB6-bin-1.genome.CDS.2786) and (FNEB6-bin-1.genome.CDS.2784).
- NADPH + H+ + 3-Oxooctodecanoyl-ACP ⇌ NADP + 3-Hydroxyoctodecanoyl-ACP in the cytosol_0. 3-Hydroxyoctodecanoyl-ACP:NADP+ oxidoreductase (EC 1.1.1.0), encoded by FNEB6-bin-1.genome.CDS.3040 or FNEB6-bin-1.genome.CDS.2557 or FNEB6-bin-1.genome.CDS.1914.
- 24 UDP-N-acetylglucosamine + Isopentadecanoyllipoteichoic acid (n=24), linked, unsubstituted ⇌ 24 UDP + Isopentadecanoyllipoteichoic acid (n=24), linked, N-acetyl-D-glucosamine in the cytosol_0. isopentadecanoyl-lipoteichoic acid synthesis (n=24), linked, N-acetylglucosamine substituted (EC 2.7.8.-), encoded by FNEB6-bin-1.genome.CDS.2451.
- H2O + 5-Hydroxyisourate → CO2 + H+ + (R)-Allantoin in the cytosol_0. rxn04132, encoded by unknown gene.
- H2O + Se-Adenosylselenohomocysteine ⇌ Adenosine + Selenohomocysteine in the cytosol_0. Se-Adenosylselenohomocysteine hydrolase (EC 3.3.1.1), encoded by FNEB6-bin-1.genome.CDS.3012.
- NAD + Diphthamide ⇌ H+ + Nicotinamide + EF-2 N-(ADP-D-ribosyl)diphthamide in the cytosol_0. NAD+:peptide-diphthamide N-(ADP-D-ribosyl)transferase (EC 2.4.2.36), encoded by FNEB6-bin-1.genome.CDS.2714.
- NADH + H+ + 10-methyl-trans-dodec-2-enoyl-ACP → NAD + 10-methyl-dodecanoyl-ACP in the cytosol_0. 10-methyl-trans-dodec-2-enoyl-ACP:NAD+ oxidoreductase (A-specific) (EC 1.3.1.0), encoded by FNEB6-bin-1.genome.CDS.2556.
- Malonyl-acyl-carrierprotein- + 10-methyl-dodecanoyl-ACP → CO2 + ACP + 12-methyl-3-oxo-tetra-decanoyl-ACP in the cytosol_0. 10-methyl-dodecanoyl-ACP:malonyl-[acyl-carrier-protein] C-acyltransferase (decarboxylating) (EC 2.3.1.0), encoded by (FNEB6-bin-1.genome.CDS.2786) and (FNEB6-bin-1.genome.CDS.2784).
- NADPH + H+ + 12-methyl-3-oxo-tetra-decanoyl-ACP ⇌ NADP + 12-methyl-3-hydroxy-tetra-decanoyl-ACP in the cytosol_0. 12-methyl-3-oxo-tetra-decanoyl-ACP:NADP+ oxidoreductase (EC 1.1.1.0), encoded by FNEB6-bin-1.genome.CDS.1914 or FNEB6-bin-1.genome.CDS.3040 or FNEB6-bin-1.genome.CDS.2557.
- 24 UDP-N-acetylglucosamine + Isoheptadecanoyllipoteichoic acid (n=24), linked, unsubstituted ⇌ 24 UDP + Isoheptadecanoyllipoteichoic acid (n=24), linked, N-acetyl-D-glucosamine in the cytosol_0. isoheptadecanoyl-lipoteichoic acid synthesis (n=24), linked, N-acetylglucosamine substituted (EC 2.7.8.-), encoded by FNEB6-bin-1.genome.CDS.2451.
- ATP + CoA + fa1 → PPi + AMP + fa1coa in the cytosol_0. FACOAL140(ISO) (EC 6.2.1.3), encoded by FNEB6-bin-1.genome.CDS.2968.
- 2 H+ + Octadecanoyl-ACP + 1-octadecanoyl-sn-glycerol 3-phosphate → ACP + 1,2-dioctadecanoyl-sn-glycerol 3-phosphate in the cytosol_0. 1-octadecanoyl-sn-glycerol 3-phosphate O-acyltransferase (n-C18:0) (EC 2.3.1.51), encoded by FNEB6-bin-1.genome.CDS.2965 or FNEB6-bin-1.genome.CDS.2942 or FNEB6-bin-1.genome.CDS.3019.
- H+ + Hexadecenoyl-ACP + 1-hexadec-9-enoyl-sn-glycerol 3-phosphate → ACP + 1,2-dihexadec-9-enoyl-sn-glycerol 3-phosphate in the cytosol_0. 1-hexadec-7-enoyl-sn-glycerol 3-phosphate O-acyltransferase (n-C16:1) (EC 2.3.1.51), encoded by FNEB6-bin-1.genome.CDS.3019 or FNEB6-bin-1.genome.CDS.2965 or FNEB6-bin-1.genome.CDS.2942.
- CTP + 1,2-dihexadec-9-enoyl-sn-glycerol 3-phosphate ⇌ PPi + H+ + CDP-1,2-dihexadec-9-enoylglycerol in the cytosol_0. CDP-diacylglycerol synthetase (n-C16:1) (EC 2.7.7.41), encoded by FNEB6-bin-1.genome.CDS.2490.
- NADH + H+ + 9-methyl-trans-dec-2-enoyl-ACP → NAD + 9-methyl-decanoyl-ACP in the cytosol_0. 9-methyl-trans-dec-2-enoyl-ACP:NAD+ oxidoreductase (A-specific) (EC 1.3.1.0), encoded by FNEB6-bin-1.genome.CDS.2556.
- Malonyl-acyl-carrierprotein- + 9-methyl-decanoyl-ACP → CO2 + ACP + 11-methyl-3-oxo-dodecanoyl-ACP in the cytosol_0. 9-methyl-decanoyl-ACP:malonyl-[acyl-carrier-protein] C-acyltransferase (decarboxylating) (EC 2.3.1.0), encoded by (FNEB6-bin-1.genome.CDS.2784) and (FNEB6-bin-1.genome.CDS.2786).
- NADPH + H+ + 11-methyl-3-oxo-dodecanoyl-ACP ⇌ NADP + 11-methyl-3-hydroxy-dodecanoyl-ACP in the cytosol_0. 11-methyl-3-oxo-dodecanoyl-ACP:NADP+ oxidoreductase (EC 1.1.1.0), encoded by FNEB6-bin-1.genome.CDS.2557 or FNEB6-bin-1.genome.CDS.3040 or FNEB6-bin-1.genome.CDS.1914.
- Isopentenyldiphosphate + pendp → PPi + H+ + all-trans-Hexaprenyl diphosphate in the cytosol_0. PPTT (EC 2.5.1.-, 2.5.1.33), encoded by FNEB6-bin-1.genome.CDS.1593.
- Isopentenyldiphosphate + all-trans-Hexaprenyl diphosphate → PPi + H+ + all-trans-Heptaprenyl diphosphate in the cytosol_0. trans-hexaprenyltranstransferase (EC 2.5.1.-, 2.5.1.30), encoded by FNEB6-bin-1.genome.CDS.1593.
- Isopentenyldiphosphate + all-trans-Heptaprenyl diphosphate → PPi + H+ + Farnesylfarnesylgeraniol in the cytosol_0. rxn12008 (EC 2.5.1.-), encoded by FNEB6-bin-1.genome.CDS.1593.
- Isopentenyldiphosphate + Farnesylfarnesylgeraniol → PPi + H+ + Solanesyl diphosphate in the cytosol_0. E octaprenyl diphosphate isopentenyl diphosphate octaprenyltranstransferase (EC 2.5.1.-, 2.5.1.84, 2.5.1.85), encoded by FNEB6-bin-1.genome.CDS.1593.
- NADH + H+ + 4-methyl-trans-pent-2-enoyl-ACP → NAD + 4-methyl-pentanoyl-ACP in the cytosol_0. 4-methyl-trans-pent-2-enoyl-ACP:NAD+ oxidoreductase (A-specific) (EC 1.3.1.0), encoded by FNEB6-bin-1.genome.CDS.2556.
- Malonyl-acyl-carrierprotein- + 4-methyl-pentanoyl-ACP → CO2 + ACP + 6-methyl-3-oxo-heptanoyl-ACP in the cytosol_0. 4-methyl-pentanoyl-ACP:malonyl-[acyl-carrier-protein] C-acyltransferase (decarboxylating) (EC 2.3.1.0), encoded by (FNEB6-bin-1.genome.CDS.2784) and (FNEB6-bin-1.genome.CDS.2786).
- NADPH + H+ + 6-methyl-3-oxo-heptanoyl-ACP ⇌ NADP + 6-methyl-3-hydroxy-heptanoyl-ACP in the cytosol_0. 6-methyl-3-oxo-heptanoyl-ACP:NADP+ oxidoreductase (EC 1.1.1.0), encoded by FNEB6-bin-1.genome.CDS.3040 or FNEB6-bin-1.genome.CDS.2557 or FNEB6-bin-1.genome.CDS.1914.
- NADH + H+ + 12-methyl-trans-tridec-2-enoyl-ACP → NAD + 12-methyl-tridecanoyl-ACP in the cytosol_0. 12-methyl-trans-tridec-2-enoyl-ACP:NAD+ oxidoreductase (A-specific) (EC 1.3.1.0), encoded by FNEB6-bin-1.genome.CDS.2556.
- Malonyl-acyl-carrierprotein- + 12-methyl-tridecanoyl-ACP → CO2 + ACP + 14-methyl-3-oxo-pentadecanoyl-ACP in the cytosol_0. 12-methyl-tridecanoyl-ACP:malonyl-[acyl-carrier-protein] C-acyltransferase (decarboxylating) (EC 2.3.1.0), encoded by (FNEB6-bin-1.genome.CDS.2784) and (FNEB6-bin-1.genome.CDS.2786).
- NADPH + H+ + 14-methyl-3-oxo-pentadecanoyl-ACP ⇌ NADP + 14-methyl-3-hydroxy-pentadecanoyl-ACP in the cytosol_0. 14-methyl-3-oxo-pentadecanoyl-ACP:NADP+ oxidoreductase (EC 1.1.1.0), encoded by FNEB6-bin-1.genome.CDS.3040 or FNEB6-bin-1.genome.CDS.2557 or FNEB6-bin-1.genome.CDS.1914.
- Protein serine ⇌ [Protein]-D-serine in the cytosol_0. [Protein]-L-serine epimerase (EC 5.1.1.16), encoded by FNEB6-bin-1.genome.CDS.2199.
- ATP + CoA + fa11 → PPi + AMP + fa11coa in the cytosol_0. FACOAL170(ISO) (EC 6.2.1.3), encoded by FNEB6-bin-1.genome.CDS.2968.
- ATP + DPG ⇌ ADP + Phosphate + H+ + cDPG in the cytosol_0. cyclic 2,3-diphosphoglycerate synthase (EC 4.6.1.-), encoded by FNEB6-bin-1.genome.CDS.1867.
- H+ + ABEE ⇌ CO2 + Aniline in the cytosol_0. 4-Aminobenzoate carboxy-lyase (EC 4.1.1.24), encoded by FNEB6-bin-1.genome.CDS.2950.
- H+ + Anthranilate ⇌ CO2 + Aniline in the cytosol_0. 2-Aminobenzoate carboxy-lyase (EC 4.1.1.24), encoded by FNEB6-bin-1.genome.CDS.2950.
- Acetyl-CoA + Chloramphenicol ⇌ CoA + Chloramphenicol 3-acetate in the cytosol_0. Acetyl-CoA:chloramphenicol O3-acetyltransferase (EC 2.3.1.28), encoded by FNEB6-bin-1.genome.CDS.2685.
- 3-Lysolecithin ⇌ 2-Lysolecithin in the cytosol_0. Lysolecithin 2,3-acylmutase (EC 5.4.1.1), encoded by FNEB6-bin-1.genome.CDS.2290.
- NADH + H+ + 14-methyl-trans-hexa-dec-2-enoyl-ACP → NAD + 14-methyl-hexa-decanoyl-ACP in the cytosol_0. 14-methyl-trans-hexa-dec-2-enoyl-ACP:NAD+ oxidoreductase (A-specific) (EC 1.3.1.0), encoded by FNEB6-bin-1.genome.CDS.2556.
- 24 UDP-N-acetylglucosamine + Stearoyllipoteichoic acid (n=24), linked, unsubstituted ⇌ 24 UDP + Stearoyllipoteichoic acid (n=24), linked, N-acetyl-D-glucosamine in the cytosol_0. stearoyl-lipoteichoic acid synthesis (n=24), linked, N-acetylglucosamine substituted (EC 2.7.8.-), encoded by FNEB6-bin-1.genome.CDS.2451.
- ATP + CoA + fa3 → PPi + AMP + fa3coa in the cytosol_0. FACOAL150(ISO) (EC 6.2.1.3), encoded by FNEB6-bin-1.genome.CDS.2968.
- NADP + CoA + GSH ⇌ NADPH + CoA-glutathione in the cytosol_0. CoA glutathione NADP oxidoreductase disulfide forming (EC 1.8.1.10), encoded by FNEB6-bin-1.genome.CDS.3033.
- NAD + Dihydrolipoamide ⇌ NADH + H+ + Lipoamide in the cytosol_0. Dihydrolipoamide:NAD+ oxidoreductase (EC 1.8.1.4), encoded by FNEB6-bin-1.genome.CDS.2936.
- 24 UDP-N-acetylglucosamine + Isohexadecanoyllipoteichoic acid (n=24), linked, unsubstituted ⇌ 24 UDP + Isohexadecanoyllipoteichoic acid (n=24), linked, N-acetyl-D-glucosamine in the cytosol_0. isohexadecanoyl-lipoteichoic acid synthesis (n=24), linked, N-acetylglucosamine substituted (EC 2.7.8.-), encoded by FNEB6-bin-1.genome.CDS.2451.
- NADH + H+ + 4-methyl-trans-hex-2-enoyl-ACP → NAD + 4-methyl-hexanoyl-ACP in the cytosol_0. 4-methyl-trans-hex-2-enoyl-ACP:NAD+ oxidoreductase (A-specific) (EC 1.3.1.0), encoded by FNEB6-bin-1.genome.CDS.2556.
- Malonyl-acyl-carrierprotein- + 4-methyl-hexanoyl-ACP → CO2 + ACP + 6-methyl-3-oxo-octanoyl-ACP in the cytosol_0. 4-methyl-hexanoyl-ACP:malonyl-[acyl-carrier-protein] C-acyltransferase (decarboxylating) (EC 2.3.1.0), encoded by (FNEB6-bin-1.genome.CDS.2784) and (FNEB6-bin-1.genome.CDS.2786).
- NADPH + H+ + 6-methyl-3-oxo-octanoyl-ACP ⇌ NADP + 6-methyl-3-hydroxy-octanoyl-ACP in the cytosol_0. 6-methyl-3-oxo-octanoyl-ACP:NADP+ oxidoreductase (EC 1.1.1.0), encoded by FNEB6-bin-1.genome.CDS.1914 or FNEB6-bin-1.genome.CDS.3040 or FNEB6-bin-1.genome.CDS.2557.
- NADH + H+ + 8-methyl-trans-non-2-enoyl-ACP → NAD + 8-methyl-nonanoyl-ACP in the cytosol_0. 8-methyl-trans-non-2-enoyl-ACP:NAD+ oxidoreductase (A-specific) (EC 1.3.1.0), encoded by FNEB6-bin-1.genome.CDS.2556.
- Malonyl-acyl-carrierprotein- + 8-methyl-nonanoyl-ACP → CO2 + ACP + 10-methyl-3-oxo-undecanoyl-ACP in the cytosol_0. 8-methyl-nonanoyl-ACP:malonyl-[acyl-carrier-protein] C-acyltransferase (decarboxylating) (EC 2.3.1.0), encoded by (FNEB6-bin-1.genome.CDS.2786) and (FNEB6-bin-1.genome.CDS.2784).
- NADPH + H+ + 10-methyl-3-oxo-undecanoyl-ACP ⇌ NADP + 10-methyl-3-hydroxy-undecanoyl-ACP in the cytosol_0. 10-methyl-3-oxo-undecanoyl-ACP:NADP+ oxidoreductase (EC 1.1.1.0), encoded by FNEB6-bin-1.genome.CDS.3040 or FNEB6-bin-1.genome.CDS.2557 or FNEB6-bin-1.genome.CDS.1914.
- ATP + NH3 + Undecaprenyl-diphospho-N-acetylmuramoyl--N-acetylglucosamine-L-ala-D-glu-meso-2-6-diaminopimeloyl-D-ala-D-ala → ADP + Phosphate + H+ + Undecaprenyl-diphospho-N-acetylmuramoyl-(N-acetylglucosamine)-L-alanyl-D-glutaminyl-meso-2,6-diaminopimeloyl-D-alanyl-D-alanine in the cytosol_0. Undecaprenyl-diphospho-N-acetylmuramoyl-(N-acetylglucosamine)- (EC 6.3.1.2), encoded by FNEB6-bin-1.genome.CDS.2946.
- AMP + Triphosphate ⇌ ADP + PPi in the cytosol_0. adenylate kinase (Inorganic triphosphate), encoded by FNEB6-bin-1.genome.CDS.2276.
- H2O + 5-Hydroxyisourate → CO2 + H+ + Allantoin in the cytosol_0. rxn04133, encoded by unknown gene.
- 24 UDP-N-acetylglucosamine + Myristoyllipoteichoic acid (n=24), linked, unsubstituted ⇌ 24 UDP + Myristoyllipoteichoic acid (n=24), linked, N-acetyl-D-glucosamine in the cytosol_0. myristoyl-lipoteichoic acid synthesis (n=24), linked, N-acetylglucosamine substituted (EC 2.7.8.-), encoded by FNEB6-bin-1.genome.CDS.2451.
- H2O + Cystathionine → NH3 + Pyruvate + Homocysteine in the cytosol_0. Cystathionine L-homocysteine-lyase (deaminating) (EC 4.4.1.8), encoded by FNEB6-bin-1.genome.CDS.2118.
- NADH + H+ + trans-Octodec-2-enoyl-ACP → NAD + Octodecanoyl-ACP in the cytosol_0. trans-Octodec-2-enoyl-ACP:NAD+ oxidoreductase (A-specific) (EC 1.3.1.0), encoded by FNEB6-bin-1.genome.CDS.2556.
- 24 UDP-N-acetylglucosamine + Isotetradecanoyllipoteichoic acid (n=24), linked, unsubstituted ⇌ 24 UDP + Isotetradecanoyllipoteichoic acid (n=24), linked, N-acetyl-D-glucosamine in the cytosol_0. isotetradecanoyl-lipoteichoic acid synthesis (n=24), linked, N-acetylglucosamine substituted (EC 2.7.8.-), encoded by FNEB6-bin-1.genome.CDS.2451.
- ATP + CoA + octadecenoate → PPi + AMP + Octadecenoyl-CoA in the cytosol_0. fatty-acid--CoA ligase (octadecenoate), encoded by FNEB6-bin-1.genome.CDS.2968.
- NADH + H+ + 5-methyl-trans-hex-2-enoyl-ACP → NAD + 5-methyl-hexanoyl-ACP in the cytosol_0. 5-methyl-trans-hex-2-enoyl-ACP:NAD+ oxidoreductase (A-specific) (EC 1.3.1.0), encoded by FNEB6-bin-1.genome.CDS.2556.
- Malonyl-acyl-carrierprotein- + 5-methyl-hexanoyl-ACP → CO2 + ACP + 7-methyl-3-oxo-octanoyl-ACP in the cytosol_0. 5-methyl-hexanoyl-ACP:malonyl-[acyl-carrier-protein] C-acyltransferase (decarboxylating) (EC 2.3.1.0), encoded by (FNEB6-bin-1.genome.CDS.2784) and (FNEB6-bin-1.genome.CDS.2786).
- NADPH + H+ + 7-methyl-3-oxo-octanoyl-ACP ⇌ NADP + 7-methyl-3-hydroxy-octanoyl-ACP in the cytosol_0. 7-methyl-3-oxo-octanoyl-ACP:NADP+ oxidoreductase (EC 1.1.1.0), encoded by FNEB6-bin-1.genome.CDS.3040 or FNEB6-bin-1.genome.CDS.1914 or FNEB6-bin-1.genome.CDS.2557.
- Palmitoyl-CoA + 1-hexadecanoyl-sn-glycerol 3-phosphate → CoA + 1,2-dihexadecanoyl-sn-glycerol 3-phosphate in the cytosol_0. palmitoyl-1-acylglycerol-3-phosphate O-acyltransferase (EC 2.3.1.51), encoded by FNEB6-bin-1.genome.CDS.2942 or FNEB6-bin-1.genome.CDS.2965 or FNEB6-bin-1.genome.CDS.3019.
- Malonyl-CoA + Anthranilate ⇌ CoA + N-Malonylanthranilate in the cytosol_0. Malonyl-CoA:anthranilate N-malonyltransferase (EC 2.3.1.113), encoded by FNEB6-bin-1.genome.CDS.1799.
- H2S2O3 + O-Acetyl-L-serine + trdrd → Acetate + H+ + Sulfite + L-Cysteine + trdox in the cytosol_0. O3 acetyl L serine thiosulfate 2 amino 2 carboxyethyltransferase reducing L cysteine forming (EC 2.5.1.47, 2.5.1.49), encoded by FNEB6-bin-1.genome.CDS.2392 or FNEB6-bin-1.genome.CDS.2135.
- H2O + trdox + Peptide-L-methionine ⇌ trdrd + Peptide-L-methionine (R)-S-oxide in the cytosol_0. peptide-methionine:thioredoxin-disulfide S-oxidoreductase (EC 1.8.4.12), encoded by FNEB6-bin-1.genome.CDS.2217 or FNEB6-bin-1.genome.CDS.2233.
- H2O2 + trdrd → 2 H2O + trdox in the cytosol_0. hydrogen peroxide reductase (thioredoxin) (EC 1.11.1.-), encoded by FNEB6-bin-1.genome.CDS.3031 or FNEB6-bin-1.genome.CDS.1909 or FNEB6-bin-1.genome.CDS.2014.
- ATP + H2CO3 + Holo-[carboxylase] ⇌ ADP + Phosphate + H+ + Carboxybiotin-carboxyl-carrier protein in the cytosol_0. biotin-carboxyl-carrier-protein:carbon-dioxide ligase (ADP-forming) (EC 6.3.4.14), encoded by (FNEB6-bin-1.genome.CDS.1809) and (FNEB6-bin-1.genome.CDS.1809).
- Acetyl-CoA + Carboxybiotin-carboxyl-carrier protein → Malonyl-CoA + Holo-[carboxylase] in the cytosol_0. Acetyl-CoA:carbon-dioxide ligase (ADP-forming) (EC 6.4.1.2), encoded by (FNEB6-bin-1.genome.CDS.1806) and (FNEB6-bin-1.genome.CDS.1806).
- NADH + H+ + Menaquinone 8 → NAD + Menaquinol 8 in the cytosol_0. NADH dehydrogenase (menaquinone-8 & 0 protons) (EC 1.6.5.3), encoded by FNEB6-bin-1.genome.CDS.1834.
- Fumarate + Menaquinol 8 ⇌ Succinate + Menaquinone 8 in the cytosol_0. fumarate reductase (EC 1.3.99.1), encoded by ((FNEB6-bin-1.genome.CDS.2047)) or ((FNEB6-bin-1.genome.CDS.2047) and (FNEB6-bin-1.genome.CDS.2048)).
- Fumarate + 2-Demethylmenaquinol 8 ⇌ Succinate + 2-Demethylmenaquinone 8 in the cytosol_0. fumarate reductase (EC 1.3.99.1), encoded by ((FNEB6-bin-1.genome.CDS.2047)) or ((FNEB6-bin-1.genome.CDS.2048) and (FNEB6-bin-1.genome.CDS.2047)).
- NADH + H+ + 2-Demethylmenaquinone 8 → NAD + 2-Demethylmenaquinol 8 in the cytosol_0. quinone reductase (EC 1.6.5.2, 1.6.5.3), encoded by FNEB6-bin-1.genome.CDS.1834.
- S-Dihydroorotate + Menaquinone 8 → Orotate + Menaquinol 8 in the cytosol_0. dihydroorotic acid (menaquinone-8) (EC 1.3.3.1), encoded by (FNEB6-bin-1.genome.CDS.2858) and (FNEB6-bin-1.genome.CDS.2859).